One subsystem of AGORA2 Aggregatibacter segnis ATCC 33393, a genome-scale metabolic model of Aggregatibacter segnis ATCC 33393, version 2.01: 10 reactions and 10 genes.

1. 3-deoxy-D-arabino-heptulosonate 7-phosphate synthetase, EC 4.1.2.15
   D-Erythrose 4-phosphate + Water + Phosphoenolpyruvate => 2-Dehydro-3-deoxy-D-arabino-heptonate 7-phosphate + hydrogenphosphate  (cytosol)
   Genes: unknown genes and aroG

2. 3-dehydroquinate synthase, EC 4.2.3.4
   2-Dehydro-3-deoxy-D-arabino-heptonate 7-phosphate => 3-Dehydroquinate + hydrogenphosphate  (cytosol)
   Genes: aroB

3. 3-dehydroquinate dehydratase, irreversible, EC 4.2.1.10
   3-Dehydroquinate => 3-Dehydroshikimate + Water  (cytosol)
   Genes: aroQ

4. shikimate dehydrogenase, EC 1.1.1.25
   3-Dehydroshikimate + proton + Nicotinamide adenine dinucleotide phosphate - reduced <=> Nicotinamide adenine dinucleotide phosphate + Shikimate  (cytosol)
   Genes: aroE or DQN58_RS08815

5. shikimate kinase, EC 2.7.1.71
   ATP + Shikimate => ADP + proton + Shikimate 5-phosphate  (cytosol)
   Genes: aroK

6. 3-phosphoshikimate 1-carboxyvinyltransferase, EC 2.5.1.19
   Phosphoenolpyruvate + Shikimate 5-phosphate <=> 5-O-(1-Carboxyvinyl)-3-phosphoshikimate + hydrogenphosphate  (cytosol)
   Genes: aroA

7. chorismate synthase, EC 4.2.3.5
   5-O-(1-Carboxyvinyl)-3-phosphoshikimate => chorismate + hydrogenphosphate  (cytosol)
   Genes: aroC

8. L-arogenate:2-oxoglutarate aminotransferase, EC 2.6.1.57
   L-Arogenate + Oxaloacetate <=> L-aspartate + Prephenate  (cytosol)
   Genes: hisC

9. prephenate dehydratase, EC 4.2.1.51
   proton + Prephenate => Carbon dioxide + Water + keto-phenylpyruvate  (cytosol)
   Genes: DQN58_RS04920

10. Phenylalanine Transaminase, EC 2.6.1.1, 2.6.1.42, 2.6.1.5, 2.6.1.57, 2.6.1.58, 2.6.1.9
   2-Oxoglutarate + L-phenylalanine <=> L-glutamate + keto-phenylpyruvate  (cytosol)
   Genes: unknown gene and hisC

Subsystem: Phenylalanine metabolism